iCTH664 (maranasgroup/iCTH669): Glycerophospholipid metabolism
Organism: an organism or community that the file does not name
4 reactions and 3 genes.
The model file names no subsystems; reactions are grouped by the subsystem or pathway that their identifiers have in BiGG, VMH, KEGG or MetaCyc, so a group may be only a fragment of its pathway.

1. CDP-diacylglycerol:phosphatidylglycerol 3-phosphatidyltransferase (CLS2), EC 2.7.8.-
   0.001 cpd11427_c + 0.001 Phosphatidylglycerol_c → 0.001 Cardiolipin_c + CMP_c + H plus c  (cytosol)
   Genes: GenBank_phospholipase_D/Transphosphatidylase_Clo1313_0853
   Rhea 32931, 32932, 32933, 32934; KEGG R02030; MetaNetX MNXR59314

2. Glycerol 3 phosphate dehydrogenase  NAD (G3PD1ir), EC 1.1.1.8, 1.1.1.94
   Glycerone phosphate c + H plus c + NADH_c → Glycerol 3 phosphate c + NAD_c  (cytosol)
   Genes: GenBank_NAD__dependent_glycerol__3__phosphate_dehydrogenase_domain_protein_Clo1313_1192
   Rhea 11092, 11093, 11094, 11095; KEGG R00842; MetaNetX MNXR2438

3. CDP-diacylglycerol:sn-glycerol-3-phosphate 3-phosphatidyltransferase (CDGPT), EC 2.7.8.5
   0.001 cpd11427_c + Glycerol 3 phosphate c → CMP_c + 0.001 cpd11454_c  (cytosol)
   Genes: GenBank_CDP__diacylglycerol/glycerol__3__phosphate_3__phosphatidyltransferase_Clo1313_1276
   Rhea 12593, 12594, 12595, 12596; KEGG R01801; MetaNetX MNXR1099

4. cardiolipin synthase (CLS), EC 2.7.8.-
   0.002 Phosphatidylglycerol_c → 0.001 Cardiolipin_c + Glycerol_c  (cytosol)
   Genes: GenBank_phospholipase_D/Transphosphatidylase_Clo1313_0853
   Rhea 31451, 31452, 31453, 31454; KEGG R07390; MetaNetX MNXR56282

Genes: GenBank_NAD__dependent_glycerol__3__phosphate_dehydrogenase_domain_protein_Clo1313_1192, GenBank_CDP__diacylglycerol/glycerol__3__phosphate_3__phosphatidyltransferase_Clo1313_1276, GenBank_phospholipase_D/Transphosphatidylase_Clo1313_0853